Streptomycin biosynthesis in Zunongwangia profunda (strain DSM 18752 / CCTCC AB 206139 / SM-A87)
Subsystem of Path2Models BMID000000141111, a genome-scale metabolic model of Zunongwangia profunda (strain DSM 18752 / CCTCC AB 206139 / SM-A87). It holds 5 reactions and 11 genes.
The model assigns no subsystems; reactions are grouped by the KEGG pathway of their KEGG reaction, so a group may be only a fragment of its pathway. Arrows are two-way because the pipeline did not curate directions.

1. ATP:D-glucose 6-phosphotransferase, EC 2.7.1.1, 2.7.1.2
   H(+) + beta-D-glucose 6-phosphate(2-) + ADP <-> ATP + D-glucopyranose  (intracellular)
   Genes: ZPR_RS11850 or ZPR_RS19980 or ZPR_RS20715

2. dTDP-6-deoxy-L-talose:NADP+ 4-oxidoreductase, EC 1.1.1.133, 1.1.1.134
   H(+) + dTDP-4-dehydro-6-deoxy-L-mannose(2-) + NADPH <-> NADP(+) + dTDP-6-deoxy-beta-L-mannose  (intracellular)
   Genes: rfbD or ZPR_RS12275

3. dTDP-4-dehydro-6-deoxy-D-glucose 3,5-epimerase, EC 5.1.3.13
   dTDP-4-dehydro-6-deoxy-L-mannose(2-) <-> dTDP-4-dehydro-6-deoxy-alpha-D-glucose  (intracellular)
   Genes: rfbC

4. dTDPglucose 4,6-hydro-lyase, EC 4.2.1.46
   H2O + dTDP-4-dehydro-6-deoxy-alpha-D-glucose <-> dTDP-alpha-D-glucose  (intracellular)
   Genes: ZPR_RS00210 or ZPR_RS02695 or rfbB

5. dTTP:alpha-D-glucose-1-phosphate thymidylyltransferase, EC 2.7.7.24, 2.7.7.33
   H(+) + diphosphate(3-) + dTDP-alpha-D-glucose <-> H(+) + dTTP(3-) + alpha-D-glucose 1-phosphate(2-)  (intracellular)
   Genes: ZPR_RS00345 or rfbA

Genes: ZPR_RS11850, ZPR_RS19980, ZPR_RS20715, rfbD, ZPR_RS12275, rfbC, ZPR_RS00210, ZPR_RS02695, rfbB, ZPR_RS00345, rfbA